Metabolite Repair in an organism or community that the file does not name
Subsystem of SRR9222241.asm1 (Gibbons-Lab/2021_microbiome_course_data), a genome-scale metabolic model of an organism or community that the file does not name. It holds 8 reactions and 1 gene.
The model file names no subsystems; reactions are grouped by the subsystem or pathway that their identifiers have in BiGG, VMH, KEGG or MetaCyc, so a group may be only a fragment of its pathway.

1. NADH hydratase (NADHHR)
   H2O + NADH → (R)-NADHX  (cytosol)
   Genes: k79_72_19 (can also be spontaneous)

2. NADHX epimerase (NADHXE)
   Adenosine 5'-(3-{5-[(2S)-5-carbamoyl-2-hydroxy-3,4-dihydropyridin-1-yl]-5-deoxy-?-D-ribofuranosyl} dihydrogen diphosphate) ⇌ (R)-NADHX  (cytosol)

3. NADH hydratase (NADHHS)
   H2O + NADH → Adenosine 5'-(3-{5-[(2S)-5-carbamoyl-2-hydroxy-3,4-dihydropyridin-1-yl]-5-deoxy-?-D-ribofuranosyl} dihydrogen diphosphate)  (cytosol)
   Genes: k79_72_19 (can also be spontaneous)

4. NADHX dehydratase (NADHXD)
   ADP + Adenosine 5'-(3-{5-[(2S)-5-carbamoyl-2-hydroxy-3,4-dihydropyridin-1-yl]-5-deoxy-?-D-ribofuranosyl} dihydrogen diphosphate) → AMP + H+ + NADH + Phosphate  (cytosol)

5. NADPH hydratase (NADPHHR)
   H2O + NADPH → (R)-NADPHX  (cytosol)
   Genes: k79_72_19 (can also be spontaneous)

6. NADPHX epimerase (NADPHXE)
   (R)-NADPHX ⇌ (S)-NADPHX  (cytosol)

7. NADPHX dehydratase (NADPHXD)
   ADP + (S)-NADPHX → AMP + H+ + NADPH + Phosphate  (cytosol)

8. NADPH hydratase (NADPHHS)
   H2O + NADPH → (S)-NADPHX  (cytosol)
   Genes: k79_72_19 (can also be spontaneous)